One subsystem of Path2Models BMID000000141990, a genome-scale metabolic model of Rhodococcus erythropolis (strain PR4 / NBRC 100887): 13 reactions and 33 genes.
The model assigns no subsystems; reactions are grouped by the KEGG pathway of their KEGG reaction, so a group may be only a fragment of its pathway. Arrows are two-way because the pipeline did not curate directions.

1. ATP:(R)-glycerate 3-phosphotransferase, EC 2.7.1.31
   H(+) + 3-phospho-D-glycerate + ADP <=> D-glycerate + ATP  (intracellular)
   Genes: RER_36060 or MetaCyc_GHDE_3648_MONOMER

2. D-Glyceraldehyde:NAD+ oxidoreductase, EC 1.2.1.3
   H2O + D-glyceraldehyde + NAD(+) <=> 2 H(+) + NADH(2-) + D-glycerate  (intracellular)
   Genes: RER_18100 or RER_21070 or RER_33820 or RER_55650 or pREL1_0258 or MetaCyc_GHDE_1833_MONOMER

3. UDP-6-sulfo-6-deoxyglucose sulfohydrolase, EC 3.13.1.1
   H2O + UDP-alpha-D-6-sulfoquinovose <=> UDP-D-glucose(2-) + HSO(3)(-)  (intracellular)
   Genes: RER_49950 or MetaCyc_GHDE_5066_MONOMER

4. triacylglycerol acylhydrolase, EC 3.1.1.3, 3.1.1.34, 3.1.1.79
   H2O + a triacylglycerol <=> H(+) + 1,2-diacyl-sn-glycerol + fatty acid anion  (intracellular)
   Genes: RER_06440 or MetaCyc_GHDE_661_MONOMER or MetaCyc_GHDE_662_MONOMER or MetaCyc_GHDE_1863_MONOMER or MetaCyc_GHDE_3048_MONOMER

5. 1,2-diacyl-sn-glycerol acylhydrolase, EC 3.1.1.-, 3.1.1.3, 3.1.1.79
   H2O + 1,2-diacyl-sn-glycerol <=> H(+) + a monoacylglycerol + fatty acid anion  (intracellular)
   Genes: RER_06440

6. 1-acylglycerol acylhydrolase, EC 3.1.1.23, 3.1.1.79
   H2O + a monoacylglycerol <=> H(+) + fatty acid anion + alditol  (intracellular)
   Genes: MetaCyc_GHDE_5381_MONOMER

7. ATP:glycerol 3-phosphotransferase, EC 2.7.1.30
   H(+) + sn-glycerol 3-phosphate(2-) + ADP <=> ATP + alditol  (intracellular)
   Genes: RER_20870 or RER_46050 or MetaCyc_GHDE_2108_MONOMER or MetaCyc_GHDE_4671_MONOMER

8. sn-glycerol-3-phosphate phosphohydrolase, EC 3.1.3.21
   H2O + sn-glycerol 3-phosphate(2-) <=> alditol + phosphate  (intracellular)
   Genes: RER_20870 or RER_46050

9. acyl-CoA:1,2-diacyl-sn-glycerol O-acyltransferase, EC 2.3.1.20
   CoA + a triacylglycerol <=> acyl-CoA + 1,2-diacyl-sn-glycerol  (intracellular)
   Genes: RER_06440 or MetaCyc_GHDE_1204_MONOMER or MetaCyc_GHDE_3448_MONOMER

10. ATP:1,2-diacylglycerol 3-phosphotransferase, EC 2.7.1.107
   H(+) + a 1,2-diacylglycerol-3-phosphate + ADP <=> ATP + 1,2-diacyl-sn-glycerol  (intracellular)
   Genes: MetaCyc_GHDE_5085_MONOMER

11. acyl-CoA:1-acyl-sn-glycerol-3-phosphate 2-O-acyltransferase, EC 2.3.1.51
   a 1,2-diacylglycerol-3-phosphate + CoA <=> 1-acyl-sn-glycerol 3-phosphate + acyl-CoA  (intracellular)
   Genes: RER_13990 or RER_35800 or MetaCyc_GHDE_1646_MONOMER or MetaCyc_GHDE_2401_MONOMER

12. acyl-CoA:sn-glycerol-3-phosphate 1-O-acyltransferase, EC 2.3.1.15
   CoA + 1-acyl-sn-glycerol 3-phosphate <=> acyl-CoA + sn-glycerol 3-phosphate(2-)  (intracellular)
   Genes: RER_16280 or MetaCyc_GHDE_1647_MONOMER

13. ATP:glycerone phosphotransferase, EC 2.7.1.29
   H(+) + ADP + glycerone phosphate <=> ATP + glycerone  (intracellular)
   Genes: RER_51500 or RER_51510 or RER_56200 or MetaCyc_GHDE_5692_MONOMER

Subsystem: Glycerolipid metabolism